One subsystem of Gut microbiome atlas model msp_0824, a genome-scale metabolic model of [Clostridium] sp. CAG:967 (metagenomic species pangenome msp_0824): 44 reactions.
The model file names no subsystems; reactions are grouped by the subsystem or pathway that their identifiers have in BiGG, VMH, KEGG or MetaCyc, so a group may be only a fragment of its pathway.

1. rxn00107, EC 2.7.4.6
   ATP + 2'-Deoxy-5-hydroxymethylcytidine-5'-diphosphate <-> ADP + 2'-Deoxy-5-hydroxymethylcytidine-5'-triphosphate  (cytosol)

2. ATP:nucleoside-diphosphate phosphatransferase, EC 2.7.4.6
   ATP + UDP <-> ADP + UTP  (cytosol)

3. UTP:cytidine 5'-phosphotransferase, EC 2.7.1.48
   UTP + Cytidine -> UDP + CMP  (cytosol)

4. UTP:ammonia ligase(ADP-forming), EC 6.3.4.2
   ATP + NH3 + UTP <-> ADP + Phosphate + CTP + 2 H+  (cytosol)

5. ATP:nucleoside-diphosphate phosphatransferase, EC 2.7.4.6
   ATP + CDP <-> ADP + CTP  (cytosol)

6. UTP:ammonia ligase(ADP-forming), EC 6.3.4.2
   H2O + ATP + L-Glutamine + UTP -> ADP + Phosphate + L-Glutamate + CTP + 2 H+  (cytosol)

7. UTP:uridine 5'-phosphotransferase, EC 2.7.1.48
   UTP + Uridine -> UDP + UMP  (cytosol)

8. ATP:nucleoside-phosphate phosphotransferase, EC 2.7.4.4, 2.7.4.14, 2.7.4.22, 2.7.4.-
   ATP + UMP <-> ADP + UDP  (cytosol)

9. Uridine 5'-monophosphate phosphohydrolase, EC 3.1.3.5, 3.1.3.5
   H2O + UMP -> Phosphate + H+ + Uridine  (cytosol)

10. ATP:uridine 5'-phosphotransferase, EC 2.7.1.48
   ATP + Uridine -> ADP + UMP  (cytosol)

11. Orotidine-5'-phosphate carboxy-lyase, EC 4.1.1.23
   H+ + Orotidylic acid <-> CO2 + UMP  (cytosol)

12. GTP:uridine 5'-phosphotransferase, EC 2.7.1.48
   GTP + Uridine -> GDP + UMP  (cytosol)

13. ITP:uridine 5'-phosphotransferase, EC 2.7.1.48
   ITP + Uridine -> IDP + UMP  (cytosol)

14. Uridine:orthophosphate ribosyltransferase, EC 2.4.2.2, 2.4.2.3
   Phosphate + H+ + Uridine <-> Uracil + Ribose 1-phosphate  (cytosol)

15. UMP:pyrophosphate phosphoribosyltransferase, EC 2.4.2.9
   Uracil + PRPP -> PPi + UMP  (cytosol)

16. deoxyuridine:orthophosphate 2-deoxy-D-ribosyltransferase, EC 2.4.2.1, 2.4.2.4, 2.4.2.23, 2.4.2.2
   Phosphate + H+ + Deoxyuridine <-> Uracil + deoxyribose-1-phosphate  (cytosol)

17. dGTP:uridine 5'-phosphotransferase, EC 2.7.1.48
   dGTP + Uridine -> UMP + dGDP  (cytosol)

18. dUTP:uridine 5'-phosphotransferase, EC 2.7.1.48
   Uridine + dUTP -> UMP + dUDP  (cytosol)

19. ATP:dTMP phosphotransferase, EC 2.7.4.4, 2.7.4.9
   ATP + dUMP <-> ADP + dUDP  (cytosol)

20. ATP:nucleoside-diphosphate phosphatransferase, EC 2.7.4.6
   ATP + dUDP <-> ADP + dUTP  (cytosol)

21. dUTP nucleotidohydrolase, EC 3.6.1.19, 3.6.1.23
   H2O + dUTP -> PPi + dUMP  (cytosol)

22. 5'-nucleotidase (dUMP), EC 3.1.3.5, 3.1.3.5
   H2O + dUMP -> Phosphate + H+ + Deoxyuridine  (cytosol)

23. ATP:deoxyuridine 5'-phosphotransferase, EC 2.7.1.21
   ATP + Deoxyuridine -> ADP + dUMP  (cytosol)

24. dUTP:cytidine 5'-phosphotransferase, EC 2.7.1.48
   dUTP + Cytidine -> CMP + dUDP  (cytosol)

25. Ribonucleotide reductase: UTP, EC 1.17.4.2
   UTP + trdrd -> H2O + dUTP + trdox  (cytosol)

26. Cytidine-5'-monophosphate phosphoribo(deoxyribo)hydrolase, EC 3.2.2.10
   H2O + CMP <-> ribose-5-phosphate + Cytosine  (cytosol)

27. Cytidine-5'-monophosphate phosphohydrolase, EC 3.1.3.5, 3.1.3.5
   H2O + CMP -> Phosphate + H+ + Cytidine  (cytosol)

28. ATP:cytidine 5'-phosphotransferase, EC 2.7.1.48
   ATP + Cytidine -> ADP + CMP  (cytosol)

29. GTP:cytidine 5'-phosphotransferase, EC 2.7.1.48
   GTP + Cytidine -> GDP + CMP  (cytosol)

30. ITP:cytidine 5'-phosphotransferase, EC 2.7.1.48
   ITP + Cytidine -> CMP + IDP  (cytosol)

31. Cytidine aminohydrolase, EC 3.5.4.5
   H2O + H+ + Cytidine -> NH3 + Uridine  (cytosol)

32. dGTP:cytidine 5'-phosphotransferase, EC 2.7.1.48
   dGTP + Cytidine -> CMP + dGDP  (cytosol)

33. ATP:CMP phosphotransferase, EC 2.7.4.14
   ATP + CMP <-> ADP + CDP  (cytosol)

34. N-Carbamoyl-beta-alanine amidohydrolase, EC 3.5.1.6
   H2O + 2 H+ + 3-Ureidopropanoate -> CO2 + NH3 + beta-Alanine  (cytosol)

35. (S)-Dihydroorotate amidohydrolase, EC 3.5.2.3
   H2O + S-Dihydroorotate <-> H+ + N-Carbamoyl-L-aspartate  (cytosol)

36. ATP:dTMP phosphotransferase, EC 2.7.4.12, 2.7.4.9
   ATP + dTMP <-> ADP + dTDP  (cytosol)

37. Deoxycytidine aminohydrolase, EC 3.5.4.14, 3.5.4.5
   H2O + H+ + Deoxycytidine -> NH3 + Deoxyuridine  (cytosol)

38. 2',3'-Cyclic UMP 3'-nucleotidohydrolase, EC 3.1.4.16
   H2O + 2',3'-Cyclic UMP -> 3'-UMP  (cytosol)

39. Uridine 3'-monophosphate phosphohydrolase, EC 3.1.3.6
   H2O + 3'-UMP -> Phosphate + H+ + Uridine  (cytosol)

40. 2',3'-Cyclic CMP 3'-nucleotidohydrolase, EC 3.1.4.16
   H2O + 2',3'-Cyclic CMP -> 3'-CMP  (cytosol)

41. Cytidine 3'-phosphate phosphohydrolase, EC 3.1.3.6
   H2O + 3'-CMP -> Phosphate + H+ + Cytidine  (cytosol)

42. 3-Ureidoisobutyrate amidohydrolase, EC 3.5.1.6
   H2O + 2 H+ + 3-Ureidoisobutyrate -> CO2 + NH3 + 3-Aminoisobutanoate  (cytosol)

43. TRDR, EC 1.6.4.5, 1.8.1.9
   NADP + trdrd -> NADPH + H+ + trdox  (cytosol)

44. 2'-Deoxyuridine 5'-diphosphate:oxidized-thioredoxin, EC 1.17.4.1
   UDP + trdrd -> H2O + dUDP + trdox  (cytosol)

Subsystem: Pyrimidine metabolism